# Sulfur cycle - Campylobacter fetus subsp. fetus 82-40
KEGG pathway cff01320
Organism: Campylobacter fetus subsp. fetus 82-40 (Prokaryotes > Bacteria > Campylobacterota > Campylobacter)
Projected from a reference pathway through KEGG orthologs, so not all of it need apply to this organism.
Class: Pathway map

[Reactions]
- Sulfate => Adenylyl sulfate. ATP + Sulfate <=> Diphosphate + Adenylyl sulfate (R00529, EC 2.7.7.4). Catalysed by sulfate adenylyltransferase: CFF8240_0407.
- Hydrogen sulfide => L-Cysteine. O-Acetyl-L-serine + Hydrogen sulfide <=> L-Cysteine + Acetate (R00897, EC 2.5.1.47). Catalysed by cysteine synthase: cysK (CFF8240_0922).

[Modules complete in this genome]
- Cysteine biosynthesis, serine => cysteine (M00021)
